S66_minglc_871_04-11-2021 (andreas-wagner-uzh/community-assembly-2022): D-Arginine and D-ornithine metabolism
Organism: an organism or community that the file does not name
3 reactions.
The model file names no subsystems; reactions are grouped by the subsystem or pathway that their identifiers have in BiGG, VMH, KEGG or MetaCyc, so a group may be only a fragment of its pathway.

- H2O + D-Arginine -> urea + D-Ornithine in the cytosol. D-Arginine amidinohydrolase, no gene assigned.
- D-Ornithine <-> 2,4-Diaminopentanoate in the cytosol. D-Ornithine 4,5-aminomutase, no gene assigned.
- H2O + O2 + D-Ornithine -> NH3 + H2O2 + 2-Oxo-5-aminovalerate in the cytosol. D-Ornithine:oxygen oxidoreductase (deaminating), no gene assigned.